Tetrahydromonapterin Biosynthesis (SMP0469686)

Organism: Capnocytophaga ochracea DSM 7271
Category: Metabolite Pathway / Metabolic
Propagated by homology from SMP0002057

Summary
This pathway demonstrates the biosynthesis of tetrahydromonapterin in E.coli. However, it is still unclear about biological role of tetrahydromonapterin. GTP cyclohydrolase 1 generates formic acid and 7,8-dihydroneopterin 3'-triphosphate with cofactor GTP and water. 7,8-dihydroneopterin 3'-triphosphate is converted to dihydromonapterin-triphosphate by d-erythro-7,8-dihydroneopterin triphosphate epimerase (folX). Later, dihydromonapterin-triphosphate is hydroxylated to dihydromethysticin, and eventually form tetrahydromonapterin via dihydromonapterin reductase (folM) with cofactor NADPH.